One subsystem of Path2Models BMID000000141221, a genome-scale metabolic model of Pectobacterium carotovorum subsp. carotovorum (strain PC1): 6 reactions and 3 genes.
The model assigns no subsystems; reactions are grouped by the KEGG pathway of their KEGG reaction, so a group may be only a fragment of its pathway. Arrows are two-way because the pipeline did not curate directions.

- AMP + a [lipoyl-carrier protein] N6-lipoyl-L-lysine <-> lipoyl-AMP(1-) + apoprotein in the intracellular. R07771 (EC 2.7.7.63), encoded by PC1_2465.
- H(+) + lipoate + ATP <-> diphosphate(3-) + lipoyl-AMP(1-) in the intracellular. ATP:lipoate adenylyltransferase (EC 2.7.7.63), encoded by PC1_2465.
- holo-[acyl-carrier protein] + a [lipoyl-carrier protein] N6-lipoyl-L-lysine <-> Lipoyl-[acp] + apoprotein in the intracellular. lipoyl-[acp]:protein N6-lipoyltransferase (EC 2.3.1.181), encoded by PC1_1176.
- 2 5'-deoxyadenosine + 2 L-methionine zwitterion + Lipoyl-[acp] <-> 2 S-adenosyl-L-methionine + 2 a sulfur acceptor + octanoyl-[acyl-carrier protein] in the intracellular. octanoyl-[acp]:sulfur sulfurtransferase (EC 2.8.1.8), encoded by PC1_1175.
- 2 5'-deoxyadenosine + 2 L-methionine zwitterion + a [lipoyl-carrier protein] N6-lipoyl-L-lysine <-> 2 S-adenosyl-L-methionine + Protein N6-(octanoyl)lysine + 2 a sulfur acceptor in the intracellular. protein N6-(octanoyl)lysine:sulfur sulfurtransferase (EC 2.8.1.8), encoded by PC1_1175.
- apoprotein + octanoyl-[acyl-carrier protein] <-> Protein N6-(octanoyl)lysine + holo-[acyl-carrier protein] in the intracellular. octanoyl-[acp]:protein N6-octanoyltransferase (EC 2.3.1.181), encoded by PC1_1176.

Genes: PC1_1175, PC1_1176, PC1_2465

Subsystem: Lipoic acid metabolism